One subsystem of AGORA2 Escherichia coli DEC12A, a genome-scale metabolic model of Escherichia coli DEC12A, version 2.01: 6 reactions and 12 genes.

1. Retinol Dehydrogenase (All-Trans), EC 1.1.1.1, 1.1.1.105
   NAD+ + All-trans-Retinol ⇌ H+ + NADH + All-trans-Retinal  (cytosol)
   Genes: WP_000737339.1 or WP_000855625.1 or BE86_RS22685 or BE86_RS01745 or BE86_RS05675 or BE86_RS18090 or BE86_RS16945
   Rhea 21287; KEGG R02124; MetaNetX MNXR103439

2. Retinal Dehydrogenase, EC 1.2.1.36
   H2O + NAD+ + All-trans-Retinal → 2 H+ + NADH + all-trans-retinoate  (cytosol)
   Genes: BE86_RS17450
   Rhea 42083; KEGG R02123; MetaNetX MNXR103412

3. Retinol Isomerase (11-Cis), EC 5.2.1.7
   All-trans-Retinol ⇌ 11-cis-retinol  (cytosol)
   Genes: WP_001216325.1
   MetaNetX MNXR104002

4. Long-Chain-Alcohol O-Fatty-Acyltransferase, EC 2.3.1.75, 2.3.1.76, 2.3.1.135
   Palmitoyl-CoA (n-C16:0CoA) + 11-cis-retinol ⇌ 11-Cis-Retinyl-Palmitate + CoA  (cytosol)
   Genes: BE86_RS12205 or WP_000582985.1 or WP_000086722.1
   KEGG R08381

5. Acyl-CoA:retinol O-acyltransferase
   Acyl coenzyme A + All-trans-Retinol ⇌ Retinyl Ester + CoA + H+  (cytosol)
   Genes: BE86_RS12205 or WP_000086722.1 or WP_000582985.1

6. retinal:NAD+ oxidoreductase
   9-cis-Retinal + H2O + NAD+ ⇌ 9-cis-retinoate + 2 H+ + NADH  (cytosol)
   Genes: BE86_RS17450

Genes: BE86_RS12205, WP_000582985.1, WP_000086722.1, BE86_RS17450, WP_000737339.1, WP_000855625.1, BE86_RS22685, BE86_RS01745, BE86_RS05675, BE86_RS18090, BE86_RS16945, WP_001216325.1

Subsystem: Vitamin A metabolism